One subsystem of biomass (sysbiolux/ISB705MetabolicNetworkModeling), a genome-scale metabolic model of Homo sapiens: 3 reactions and 2 genes.

1. Thiamin Pyrophosphokinase (Ec 2.7.6.2)
   ATP + Thiamine -> Hydrogen Ion + AMP + Thiamine pyrophosphate  (cytosol)
   Genes: TPK1

2. Thiamine-Diphosphate Kinase, EC 2.7.4.15, 2.7.6.2
   ATP + Thiamine pyrophosphate -> ADP + Thiamine triphosphate  (cytosol)

3. Thiamine-Triphosphatase, EC 3.6.1.28
   H2O + Thiamine triphosphate -> Hydrogen Ion + Phosphate + Thiamine pyrophosphate  (cytosol)
   Genes: THTPA

Genes: THTPA, TPK1

Subsystem: Thiamine metabolism